Pathway: Styrene degradation - Stenotrophomonas sp. LM091
KEGG pathway slm00643
Organism: Stenotrophomonas sp. LM091 (Prokaryotes > Bacteria > other Gammaproteobacteria > Stenotrophomonas)
Projected from a reference pathway through KEGG orthologs, so not all of it need apply to this organism.
Class: Metabolism > Xenobiotics biodegradation and metabolism

[Reactions]
* Homogentisate => 4-Maleylacetoacetate. Homogentisate + Oxygen <=> 4-Maleylacetoacetate (R02519, EC 1.13.11.5). Catalysed by homogentisate 1,2-dioxygenase: BIZ42_08205.
* 4-Maleylacetoacetate <=> 4-Fumarylacetoacetate (R03181, EC 5.2.1.2). Catalysed by maleylacetoacetate isomerase: BIZ42_11850.
* 4-Fumarylacetoacetate => Fumarate + Acetoacetate. Acetoacetate + Fumarate <=> 4-Fumarylacetoacetate + H2O (R01364, EC 3.7.1.2). Catalysed by fumarylacetoacetate (FAA) hydrolase: BIZ42_11845.
* Acrylamide => Acrylic acid. Acrylic acid + Ammonia <=> Acrylamide + H2O (R05551, EC 3.5.1.4). Catalysed by amidase: BIZ42_13185.
* 2-Phenylacetamide => Phenylacetic acid. 2-Phenylacetamide + H2O <=> Phenylacetic acid + Ammonia (R02540, EC 3.5.1.4). Catalysed by amidase: BIZ42_13185.
